Inositol phosphate metabolism in Saccharomyces cerevisiae S288C
Subsystem of The Consensus Genome-Scale Metabolic Model of Yeast (hongzhonglu/digital_cell_course), a genome-scale metabolic model of Saccharomyces cerevisiae S288C. It holds 102 reactions and 14 genes.

reaction | equation | compartment | EC | gene rule | PMID
4PP-IP5 depyrophosphorylation to IP6 | 4-diphospho-1D-myo-inositol pentakisphosphate + H2O -> H+ + myo-inositol hexakisphosphate + phosphate | cytoplasm | 2.7.4.21, 2.7.4.24, 3.6.1.52, 3.6.1.60 | VIP1 or DDP1 | 17412958
5-diphosphoinositol-1,2,3,4,6-pentakisphosphate diphosphohydrolase | 5-diphospho-1D-myo-inositol pentakisphosphate + H2O -> H+ + myo-inositol hexakisphosphate + phosphate | cytoplasm | 3.6.1.52, 3.6.1.60 | DDP1 | 10419486
6PP-IP5 depyrophosphorylation to IP6 | 6-diphospho-1D-myo-inositol pentakisphosphate + H2O -> H+ + myo-inositol hexakisphosphate + phosphate | cytoplasm | 2.7.4.21, 2.7.4.24, 3.6.1.52, 3.6.1.60 | VIP1 or DDP1 | 17412958
diphosphoinositol-1,3,4,6-tetrakisphosphate diphosphohydrolase | 5,6-bis(diphospho)-1D-myo-inositol tetrakisphosphate + 3 H2O -> 3 H+ + myo-inositol 1,3,4,5,6-pentakisphosphate + 3 phosphate | cytoplasm | 3.6.1.52, 3.6.1.60 | DDP1 | 10419486
myo-inositol-1-phosphate synthase | D-glucose 6-phosphate -> 1D-myo-inositol 1-phosphate | cytoplasm | 5.5.1.4 | INO1 | -
myo-inositol 1-phosphatase | 1D-myo-inositol 1-phosphate + H2O -> myo-inositol + phosphate | cytoplasm | 3.1.3.25 | INM2 or INM1 | 10844654
PI synthase (1-16:0, 2-16:1), ER membrane | CDP-diacylglycerol (1-16:0, 2-16:1) + myo-inositol -> 2 H+ + CMP + 1-phosphatidyl-1D-myo-inositol (1-16:0, 2-16:1) | endoplasmic reticulum membrane | 2.7.8.11 | PIS1 | 22345606
PI synthase (1-16:1, 2-16:1), ER membrane | CDP-diacylglycerol (1-16:1, 2-16:1) + myo-inositol -> 2 H+ + CMP + 1-phosphatidyl-1D-myo-inositol (1-16:1, 2-16:1) | endoplasmic reticulum membrane | 2.7.8.11 | PIS1 | 22345606
PI synthase (1-18:0, 2-16:1), ER membrane | CDP-diacylglycerol (1-18:0, 2-16:1) + myo-inositol -> 2 H+ + CMP + 1-phosphatidyl-1D-myo-inositol (1-18:0, 2-16:1) | endoplasmic reticulum membrane | 2.7.8.11 | PIS1 | 22345606
PI synthase (1-18:1, 2-16:1), ER membrane | CDP-diacylglycerol (1-18:1, 2-16:1) + myo-inositol -> 2 H+ + CMP + 1-phosphatidyl-1D-myo-inositol (1-18:1, 2-16:1) | endoplasmic reticulum membrane | 2.7.8.11 | PIS1 | 22345606
PI synthase (1-16:0, 2-18:1), ER membrane | CDP-diacylglycerol (1-16:0, 2-18:1) + myo-inositol -> 2 H+ + CMP + 1-phosphatidyl-1D-myo-inositol (1-16:0, 2-18:1) | endoplasmic reticulum membrane | 2.7.8.11 | PIS1 | 22345606
PI synthase (1-16:1, 2-18:1), ER membrane | CDP-diacylglycerol (1-16:1, 2-18:1) + myo-inositol -> 2 H+ + CMP + 1-phosphatidyl-1D-myo-inositol (1-16:1, 2-18:1) | endoplasmic reticulum membrane | 2.7.8.11 | PIS1 | 22345606
PI synthase (1-18:0, 2-18:1), ER membrane | CDP-diacylglycerol (1-18:0, 2-18:1) + myo-inositol -> 2 H+ + CMP + 1-phosphatidyl-1D-myo-inositol (1-18:0, 2-18:1) | endoplasmic reticulum membrane | 2.7.8.11 | PIS1 | 22345606
PI synthase (1-18:1, 2-18:1), ER membrane | CDP-diacylglycerol (1-18:1, 2-18:1) + myo-inositol -> 2 H+ + CMP + 1-phosphatidyl-1D-myo-inositol (1-18:1, 2-18:1) | endoplasmic reticulum membrane | 2.7.8.11 | PIS1 | 22345606
phosphatidylinositol 4-kinase (1-16:0, 2-16:1), Golgi membrane | H+ + 1-phosphatidyl-1D-myo-inositol (1-16:0, 2-16:1) + ATP -> ADP + 1-phosphatidyl-1D-myo-inositol 4-phosphate (1-16:0, 2-16:1) | Golgi membrane | 2.7.1.67 | FRQ1 and PIK1 | 22345606
phosphatidylinositol 4-kinase (1-16:1, 2-16:1), Golgi membrane | H+ + ATP + 1-phosphatidyl-1D-myo-inositol (1-16:1, 2-16:1) -> ADP + 1-phosphatidyl-1D-myo-inositol 4-phosphate (1-16:1, 2-16:1) | Golgi membrane | 2.7.1.67 | FRQ1 and PIK1 | 22345606
phosphatidylinositol 4-kinase (1-18:0, 2-16:1), Golgi membrane | H+ + ATP + 1-phosphatidyl-1D-myo-inositol (1-18:0, 2-16:1) -> ADP + 1-phosphatidyl-1D-myo-inositol 4-phosphate (1-18:0, 2-16:1) | Golgi membrane | 2.7.1.67 | FRQ1 and PIK1 | 22345606
phosphatidylinositol 4-kinase (1-18:1, 2-16:1), Golgi membrane | H+ + ATP + 1-phosphatidyl-1D-myo-inositol (1-18:1, 2-16:1) -> ADP + 1-phosphatidyl-1D-myo-inositol 4-phosphate (1-18:1, 2-16:1) | Golgi membrane | 2.7.1.67 | FRQ1 and PIK1 | 22345606
phosphatidylinositol 4-kinase (1-16:0, 2-18:1), Golgi membrane | H+ + ATP + 1-phosphatidyl-1D-myo-inositol (1-16:0, 2-18:1) -> ADP + 1-phosphatidyl-1D-myo-inositol 4-phosphate (1-16:0, 2-18:1) | Golgi membrane | 2.7.1.67 | FRQ1 and PIK1 | 22345606
phosphatidylinositol 4-kinase (1-16:1, 2-18:1), Golgi membrane | H+ + ATP + 1-phosphatidyl-1D-myo-inositol (1-16:1, 2-18:1) -> ADP + 1-phosphatidyl-1D-myo-inositol 4-phosphate (1-16:1, 2-18:1) | Golgi membrane | 2.7.1.67 | FRQ1 and PIK1 | 22345606
phosphatidylinositol 4-kinase (1-18:0, 2-18:1), Golgi membrane | H+ + ATP + 1-phosphatidyl-1D-myo-inositol (1-18:0, 2-18:1) -> ADP + 1-phosphatidyl-1D-myo-inositol 4-phosphate (1-18:0, 2-18:1) | Golgi membrane | 2.7.1.67 | FRQ1 and PIK1 | 22345606
phosphatidylinositol 4-kinase (1-18:1, 2-18:1), Golgi membrane | H+ + ATP + 1-phosphatidyl-1D-myo-inositol (1-18:1, 2-18:1) -> ADP + 1-phosphatidyl-1D-myo-inositol 4-phosphate (1-18:1, 2-18:1) | Golgi membrane | 2.7.1.67 | FRQ1 and PIK1 | 22345606
phosphatidylinositol 4-kinase (1-16:0, 2-16:1), nucleus | ATP + H+ + 1-phosphatidyl-1D-myo-inositol (1-16:0, 2-16:1) -> ADP + 1-phosphatidyl-1D-myo-inositol 4-phosphate (1-16:0, 2-16:1) | nucleus | 2.7.1.67 | PIK1 | 22345606
phosphatidylinositol 4-kinase (1-16:1, 2-16:1), nucleus | ATP + H+ + 1-phosphatidyl-1D-myo-inositol (1-16:1, 2-16:1) -> ADP + 1-phosphatidyl-1D-myo-inositol 4-phosphate (1-16:1, 2-16:1) | nucleus | 2.7.1.67 | PIK1 | 22345606
phosphatidylinositol 4-kinase (1-18:0, 2-16:1), nucleus | ATP + H+ + 1-phosphatidyl-1D-myo-inositol (1-18:0, 2-16:1) -> ADP + 1-phosphatidyl-1D-myo-inositol 4-phosphate (1-18:0, 2-16:1) | nucleus | 2.7.1.67 | PIK1 | 22345606
phosphatidylinositol 4-kinase (1-18:1, 2-16:1), nucleus | ATP + H+ + 1-phosphatidyl-1D-myo-inositol (1-18:1, 2-16:1) -> ADP + 1-phosphatidyl-1D-myo-inositol 4-phosphate (1-18:1, 2-16:1) | nucleus | 2.7.1.67 | PIK1 | 22345606
phosphatidylinositol 4-kinase (1-16:0, 2-18:1), nucleus | ATP + H+ + 1-phosphatidyl-1D-myo-inositol (1-16:0, 2-18:1) -> ADP + 1-phosphatidyl-1D-myo-inositol 4-phosphate (1-16:0, 2-18:1) | nucleus | 2.7.1.67 | PIK1 | 22345606
phosphatidylinositol 4-kinase (1-16:1, 2-18:1), nucleus | ATP + H+ + 1-phosphatidyl-1D-myo-inositol (1-16:1, 2-18:1) -> ADP + 1-phosphatidyl-1D-myo-inositol 4-phosphate (1-16:1, 2-18:1) | nucleus | 2.7.1.67 | PIK1 | 22345606
phosphatidylinositol 4-kinase (1-18:0, 2-18:1), nucleus | ATP + H+ + 1-phosphatidyl-1D-myo-inositol (1-18:0, 2-18:1) -> ADP + 1-phosphatidyl-1D-myo-inositol 4-phosphate (1-18:0, 2-18:1) | nucleus | 2.7.1.67 | PIK1 | 22345606
phosphatidylinositol 4-kinase (1-18:1, 2-18:1), nucleus | ATP + H+ + 1-phosphatidyl-1D-myo-inositol (1-18:1, 2-18:1) -> ADP + 1-phosphatidyl-1D-myo-inositol 4-phosphate (1-18:1, 2-18:1) | nucleus | 2.7.1.67 | PIK1 | 22345606
PI 3,5-P2 phosphatase (1-16:0, 2-16:1), cell envelope | H2O + 1-phosphatidyl-1D-myo-inositol 3,5-bisphosphate (1-16:0, 2-16:1) -> 2 H+ + 1-phosphatidyl-1D-myo-inositol 3-phosphate (1-16:0, 2-16:1) + phosphate | cell envelope | 3.1.3.-, 3.1.3.36 | INP52 or INP53 | 22345606
PI 3-P phosphatase (1-16:0, 2-16:1), cell envelope | H2O + 1-phosphatidyl-1D-myo-inositol 3-phosphate (1-16:0, 2-16:1) -> 2 H+ + 1-phosphatidyl-1D-myo-inositol (1-16:0, 2-16:1) + phosphate | cell envelope | 3.1.3.-, 3.1.3.36 | INP52 or INP53 | 22345606
phosphatidylinositol 4-kinase (1-16:0, 2-16:1), cell envelope | H+ + ATP + 1-phosphatidyl-1D-myo-inositol (1-16:0, 2-16:1) -> ADP + 1-phosphatidyl-1D-myo-inositol 4-phosphate (1-16:0, 2-16:1) | cell envelope | 2.7.1.67 | LSB6 or STT4 | 22345606
PI 4-P phosphatase (1-16:0, 2-16:1), cell envelope | 1-phosphatidyl-1D-myo-inositol 4-phosphate (1-16:0, 2-16:1) + H2O -> 2 H+ + 1-phosphatidyl-1D-myo-inositol (1-16:0, 2-16:1) + phosphate | cell envelope | 3.1.3.-, 3.1.3.36 | INP52 or INP53 | 22345606
PI 3,5-P2 phosphatase (1-16:1, 2-16:1), cell envelope | H2O + 1-phosphatidyl-1D-myo-inositol 3,5-bisphosphate (1-16:1, 2-16:1) -> 2 H+ + phosphate + 1-phosphatidyl-1D-myo-inositol 3-phosphate (1-16:1, 2-16:1) | cell envelope | 3.1.3.-, 3.1.3.36 | INP52 or INP53 | 22345606
PI 3-P phosphatase (1-16:1, 2-16:1), cell envelope | H2O + 1-phosphatidyl-1D-myo-inositol 3-phosphate (1-16:1, 2-16:1) -> 2 H+ + 1-phosphatidyl-1D-myo-inositol (1-16:1, 2-16:1) + phosphate | cell envelope | 3.1.3.-, 3.1.3.36 | INP52 or INP53 | 22345606
phosphatidylinositol 4-kinase (1-16:1, 2-16:1), cell envelope | H+ + ATP + 1-phosphatidyl-1D-myo-inositol (1-16:1, 2-16:1) -> ADP + 1-phosphatidyl-1D-myo-inositol 4-phosphate (1-16:1, 2-16:1) | cell envelope | 2.7.1.67 | LSB6 or STT4 | 22345606
PI 4-P phosphatase (1-16:1, 2-16:1), cell envelope | 1-phosphatidyl-1D-myo-inositol 4-phosphate (1-16:1, 2-16:1) + H2O -> 2 H+ + 1-phosphatidyl-1D-myo-inositol (1-16:1, 2-16:1) + phosphate | cell envelope | 3.1.3.-, 3.1.3.36 | INP52 or INP53 | 22345606
PI 3,5-P2 phosphatase (1-18:0, 2-16:1), cell envelope | H2O + 1-phosphatidyl-1D-myo-inositol 3,5-bisphosphate (1-18:0, 2-16:1) -> 2 H+ + phosphate + 1-phosphatidyl-1D-myo-inositol 3-phosphate (1-18:0, 2-16:1) | cell envelope | 3.1.3.-, 3.1.3.36 | INP52 or INP53 | 22345606
PI 3-P phosphatase (1-18:0, 2-16:1), cell envelope | H2O + 1-phosphatidyl-1D-myo-inositol 3-phosphate (1-18:0, 2-16:1) -> 2 H+ + 1-phosphatidyl-1D-myo-inositol (1-18:0, 2-16:1) + phosphate | cell envelope | 3.1.3.-, 3.1.3.36 | INP52 or INP53 | 22345606
phosphatidylinositol 4-kinase (1-18:0, 2-16:1), cell envelope | H+ + ATP + 1-phosphatidyl-1D-myo-inositol (1-18:0, 2-16:1) -> ADP + 1-phosphatidyl-1D-myo-inositol 4-phosphate (1-18:0, 2-16:1) | cell envelope | 2.7.1.67 | LSB6 or STT4 | 22345606
PI 4-P phosphatase (1-18:0, 2-16:1), cell envelope | 1-phosphatidyl-1D-myo-inositol 4-phosphate (1-18:0, 2-16:1) + H2O -> 2 H+ + 1-phosphatidyl-1D-myo-inositol (1-18:0, 2-16:1) + phosphate | cell envelope | 3.1.3.-, 3.1.3.36 | INP52 or INP53 | 22345606
PI 3,5-P2 phosphatase (1-18:1, 2-16:1), cell envelope | H2O + 1-phosphatidyl-1D-myo-inositol 3,5-bisphosphate (1-18:1, 2-16:1) -> 2 H+ + phosphate + 1-phosphatidyl-1D-myo-inositol 3-phosphate (1-18:1, 2-16:1) | cell envelope | 3.1.3.-, 3.1.3.36 | INP52 or INP53 | 22345606
PI 3-P phosphatase (1-18:1, 2-16:1), cell envelope | H2O + 1-phosphatidyl-1D-myo-inositol 3-phosphate (1-18:1, 2-16:1) -> 2 H+ + 1-phosphatidyl-1D-myo-inositol (1-18:1, 2-16:1) + phosphate | cell envelope | 3.1.3.-, 3.1.3.36 | INP52 or INP53 | 22345606
phosphatidylinositol 4-kinase (1-18:1, 2-16:1), cell envelope | H+ + ATP + 1-phosphatidyl-1D-myo-inositol (1-18:1, 2-16:1) -> ADP + 1-phosphatidyl-1D-myo-inositol 4-phosphate (1-18:1, 2-16:1) | cell envelope | 2.7.1.67 | LSB6 or STT4 | 22345606
PI 4-P phosphatase (1-18:1, 2-16:1), cell envelope | 1-phosphatidyl-1D-myo-inositol 4-phosphate (1-18:1, 2-16:1) + H2O -> 2 H+ + 1-phosphatidyl-1D-myo-inositol (1-18:1, 2-16:1) + phosphate | cell envelope | 3.1.3.-, 3.1.3.36 | INP52 or INP53 | 22345606
PI 3,5-P2 phosphatase (1-16:0, 2-18:1), cell envelope | H2O + 1-phosphatidyl-1D-myo-inositol 3,5-bisphosphate (1-16:0, 2-18:1) -> 2 H+ + phosphate + 1-phosphatidyl-1D-myo-inositol 3-phosphate (1-16:0, 2-18:1) | cell envelope | 3.1.3.-, 3.1.3.36 | INP52 or INP53 | 22345606
PI 3-P phosphatase (1-16:0, 2-18:1), cell envelope | H2O + 1-phosphatidyl-1D-myo-inositol 3-phosphate (1-16:0, 2-18:1) -> 2 H+ + 1-phosphatidyl-1D-myo-inositol (1-16:0, 2-18:1) + phosphate | cell envelope | 3.1.3.-, 3.1.3.36 | INP52 or INP53 | 22345606
phosphatidylinositol 4-kinase (1-16:0, 2-18:1), cell envelope | H+ + ATP + 1-phosphatidyl-1D-myo-inositol (1-16:0, 2-18:1) -> ADP + 1-phosphatidyl-1D-myo-inositol 4-phosphate (1-16:0, 2-18:1) | cell envelope | 2.7.1.67 | LSB6 or STT4 | 22345606
PI 4-P phosphatase (1-16:0, 2-18:1), cell envelope | 1-phosphatidyl-1D-myo-inositol 4-phosphate (1-16:0, 2-18:1) + H2O -> 2 H+ + 1-phosphatidyl-1D-myo-inositol (1-16:0, 2-18:1) + phosphate | cell envelope | 3.1.3.-, 3.1.3.36 | INP52 or INP53 | 22345606
PI 3,5-P2 phosphatase (1-16:1, 2-18:1), cell envelope | H2O + 1-phosphatidyl-1D-myo-inositol 3,5-bisphosphate (1-16:1, 2-18:1) -> 2 H+ + phosphate + 1-phosphatidyl-1D-myo-inositol 3-phosphate (1-16:1, 2-18:1) | cell envelope | 3.1.3.-, 3.1.3.36 | INP52 or INP53 | 22345606
PI 3-P phosphatase (1-16:1, 2-18:1), cell envelope | H2O + 1-phosphatidyl-1D-myo-inositol 3-phosphate (1-16:1, 2-18:1) -> 2 H+ + 1-phosphatidyl-1D-myo-inositol (1-16:1, 2-18:1) + phosphate | cell envelope | 3.1.3.-, 3.1.3.36 | INP52 or INP53 | 22345606
phosphatidylinositol 4-kinase (1-16:1, 2-18:1), cell envelope | H+ + ATP + 1-phosphatidyl-1D-myo-inositol (1-16:1, 2-18:1) -> ADP + 1-phosphatidyl-1D-myo-inositol 4-phosphate (1-16:1, 2-18:1) | cell envelope | 2.7.1.67 | LSB6 or STT4 | 22345606
PI 4-P phosphatase (1-16:1, 2-18:1), cell envelope | 1-phosphatidyl-1D-myo-inositol 4-phosphate (1-16:1, 2-18:1) + H2O -> 2 H+ + 1-phosphatidyl-1D-myo-inositol (1-16:1, 2-18:1) + phosphate | cell envelope | 3.1.3.-, 3.1.3.36 | INP52 or INP53 | 22345606
PI 3,5-P2 phosphatase (1-18:0, 2-18:1), cell envelope | H2O + 1-phosphatidyl-1D-myo-inositol 3,5-bisphosphate (1-18:0, 2-18:1) -> 2 H+ + phosphate + 1-phosphatidyl-1D-myo-inositol 3-phosphate (1-18:0, 2-18:1) | cell envelope | 3.1.3.-, 3.1.3.36 | INP52 or INP53 | 22345606
PI 3-P phosphatase (1-18:0, 2-18:1), cell envelope | H2O + 1-phosphatidyl-1D-myo-inositol 3-phosphate (1-18:0, 2-18:1) -> 2 H+ + 1-phosphatidyl-1D-myo-inositol (1-18:0, 2-18:1) + phosphate | cell envelope | 3.1.3.-, 3.1.3.36 | INP52 or INP53 | 22345606
phosphatidylinositol 4-kinase (1-18:0, 2-18:1), cell envelope | H+ + ATP + 1-phosphatidyl-1D-myo-inositol (1-18:0, 2-18:1) -> ADP + 1-phosphatidyl-1D-myo-inositol 4-phosphate (1-18:0, 2-18:1) | cell envelope | 2.7.1.67 | LSB6 or STT4 | 22345606
PI 4-P phosphatase (1-18:0, 2-18:1), cell envelope | 1-phosphatidyl-1D-myo-inositol 4-phosphate (1-18:0, 2-18:1) + H2O -> 2 H+ + 1-phosphatidyl-1D-myo-inositol (1-18:0, 2-18:1) + phosphate | cell envelope | 3.1.3.-, 3.1.3.36 | INP52 or INP53 | 22345606
PI 3,5-P2 phosphatase (1-18:1, 2-18:1), cell envelope | H2O + 1-phosphatidyl-1D-myo-inositol 3,5-bisphosphate (1-18:1, 2-18:1) -> 2 H+ + phosphate + 1-phosphatidyl-1D-myo-inositol 3-phosphate (1-18:1, 2-18:1) | cell envelope | 3.1.3.-, 3.1.3.36 | INP52 or INP53 | 22345606
PI 3-P phosphatase (1-18:1, 2-18:1), cell envelope | H2O + 1-phosphatidyl-1D-myo-inositol 3-phosphate (1-18:1, 2-18:1) -> 2 H+ + 1-phosphatidyl-1D-myo-inositol (1-18:1, 2-18:1) + phosphate | cell envelope | 3.1.3.-, 3.1.3.36 | INP52 or INP53 | 22345606
phosphatidylinositol 4-kinase (1-18:1, 2-18:1), cell envelope | H+ + ATP + 1-phosphatidyl-1D-myo-inositol (1-18:1, 2-18:1) -> ADP + 1-phosphatidyl-1D-myo-inositol 4-phosphate (1-18:1, 2-18:1) | cell envelope | 2.7.1.67 | LSB6 or STT4 | 22345606
PI 4-P phosphatase (1-18:1, 2-18:1), cell envelope | 1-phosphatidyl-1D-myo-inositol 4-phosphate (1-18:1, 2-18:1) + H2O -> 2 H+ + 1-phosphatidyl-1D-myo-inositol (1-18:1, 2-18:1) + phosphate | cell envelope | 3.1.3.-, 3.1.3.36 | INP52 or INP53 | 22345606
PI 3,5-P2 phosphatase (1-16:0, 2-16:1), cytoplasm | H2O + 1-phosphatidyl-1D-myo-inositol 3,5-bisphosphate (1-16:0, 2-16:1) -> 2 H+ + phosphate + 1-phosphatidyl-1D-myo-inositol 3-phosphate (1-16:0, 2-16:1) | cytoplasm | 3.1.3.-, 3.1.3.36 | INP52 or INP53 | 22345606
PI 3-P phosphatase (1-16:0, 2-16:1), cytoplasm | H2O + 1-phosphatidyl-1D-myo-inositol 3-phosphate (1-16:0, 2-16:1) -> 2 H+ + phosphate + 1-phosphatidyl-1D-myo-inositol (1-16:0, 2-16:1) | cytoplasm | 3.1.3.-, 3.1.3.36, 3.1.3.64 | YMR1 or INP52 or INP53 | 22345606
PI 3,5-P2 phosphatase (1-16:1, 2-16:1), cytoplasm | H2O + 1-phosphatidyl-1D-myo-inositol 3,5-bisphosphate (1-16:1, 2-16:1) -> 2 H+ + phosphate + 1-phosphatidyl-1D-myo-inositol 3-phosphate (1-16:1, 2-16:1) | cytoplasm | 3.1.3.-, 3.1.3.36 | INP52 or INP53 | 22345606
PI 3-P phosphatase (1-16:1, 2-16:1), cytoplasm | H2O + 1-phosphatidyl-1D-myo-inositol 3-phosphate (1-16:1, 2-16:1) -> 2 H+ + phosphate + 1-phosphatidyl-1D-myo-inositol (1-16:1, 2-16:1) | cytoplasm | 3.1.3.-, 3.1.3.36, 3.1.3.64 | YMR1 or INP52 or INP53 | 22345606
PI 3,5-P2 phosphatase (1-18:0, 2-16:1), cytoplasm | H2O + 1-phosphatidyl-1D-myo-inositol 3,5-bisphosphate (1-18:0, 2-16:1) -> 2 H+ + phosphate + 1-phosphatidyl-1D-myo-inositol 3-phosphate (1-18:0, 2-16:1) | cytoplasm | 3.1.3.-, 3.1.3.36 | INP52 or INP53 | 22345606
PI 3-P phosphatase (1-18:0, 2-16:1), cytoplasm | H2O + 1-phosphatidyl-1D-myo-inositol 3-phosphate (1-18:0, 2-16:1) -> 2 H+ + phosphate + 1-phosphatidyl-1D-myo-inositol (1-18:0, 2-16:1) | cytoplasm | 3.1.3.-, 3.1.3.36, 3.1.3.64 | YMR1 or INP52 or INP53 | 22345606
PI 3,5-P2 phosphatase (1-18:1, 2-16:1), cytoplasm | H2O + 1-phosphatidyl-1D-myo-inositol 3,5-bisphosphate (1-18:1, 2-16:1) -> 2 H+ + phosphate + 1-phosphatidyl-1D-myo-inositol 3-phosphate (1-18:1, 2-16:1) | cytoplasm | 3.1.3.-, 3.1.3.36 | INP52 or INP53 | 22345606
PI 3-P phosphatase (1-18:1, 2-16:1), cytoplasm | H2O + 1-phosphatidyl-1D-myo-inositol 3-phosphate (1-18:1, 2-16:1) -> 2 H+ + phosphate + 1-phosphatidyl-1D-myo-inositol (1-18:1, 2-16:1) | cytoplasm | 3.1.3.-, 3.1.3.36, 3.1.3.64 | YMR1 or INP52 or INP53 | 22345606
PI 3,5-P2 phosphatase (1-16:0, 2-18:1), cytoplasm | H2O + 1-phosphatidyl-1D-myo-inositol 3,5-bisphosphate (1-16:0, 2-18:1) -> 2 H+ + phosphate + 1-phosphatidyl-1D-myo-inositol 3-phosphate (1-16:0, 2-18:1) | cytoplasm | 3.1.3.-, 3.1.3.36 | INP52 or INP53 | 22345606
PI 3-P phosphatase (1-16:0, 2-18:1), cytoplasm | H2O + 1-phosphatidyl-1D-myo-inositol 3-phosphate (1-16:0, 2-18:1) -> 2 H+ + phosphate + 1-phosphatidyl-1D-myo-inositol (1-16:0, 2-18:1) | cytoplasm | 3.1.3.-, 3.1.3.36, 3.1.3.64 | YMR1 or INP52 or INP53 | 22345606
PI 3,5-P2 phosphatase (1-16:1, 2-18:1), cytoplasm | H2O + 1-phosphatidyl-1D-myo-inositol 3,5-bisphosphate (1-16:1, 2-18:1) -> 2 H+ + phosphate + 1-phosphatidyl-1D-myo-inositol 3-phosphate (1-16:1, 2-18:1) | cytoplasm | 3.1.3.-, 3.1.3.36 | INP52 or INP53 | 22345606
PI 3-P phosphatase (1-16:1, 2-18:1), cytoplasm | H2O + 1-phosphatidyl-1D-myo-inositol 3-phosphate (1-16:1, 2-18:1) -> 2 H+ + phosphate + 1-phosphatidyl-1D-myo-inositol (1-16:1, 2-18:1) | cytoplasm | 3.1.3.-, 3.1.3.36, 3.1.3.64 | YMR1 or INP52 or INP53 | 22345606
PI 3,5-P2 phosphatase (1-18:0, 2-18:1), cytoplasm | H2O + 1-phosphatidyl-1D-myo-inositol 3,5-bisphosphate (1-18:0, 2-18:1) -> 2 H+ + phosphate + 1-phosphatidyl-1D-myo-inositol 3-phosphate (1-18:0, 2-18:1) | cytoplasm | 3.1.3.-, 3.1.3.36 | INP52 or INP53 | 22345606
PI 3-P phosphatase (1-18:0, 2-18:1), cytoplasm | H2O + 1-phosphatidyl-1D-myo-inositol 3-phosphate (1-18:0, 2-18:1) -> 2 H+ + phosphate + 1-phosphatidyl-1D-myo-inositol (1-18:0, 2-18:1) | cytoplasm | 3.1.3.-, 3.1.3.36, 3.1.3.64 | YMR1 or INP52 or INP53 | 22345606
PI 3,5-P2 phosphatase (1-18:1, 2-18:1), cytoplasm | H2O + 1-phosphatidyl-1D-myo-inositol 3,5-bisphosphate (1-18:1, 2-18:1) -> 2 H+ + phosphate + 1-phosphatidyl-1D-myo-inositol 3-phosphate (1-18:1, 2-18:1) | cytoplasm | 3.1.3.-, 3.1.3.36 | INP52 or INP53 | 22345606
PI 3-P phosphatase (1-18:1, 2-18:1), cytoplasm | H2O + 1-phosphatidyl-1D-myo-inositol 3-phosphate (1-18:1, 2-18:1) -> 2 H+ + phosphate + 1-phosphatidyl-1D-myo-inositol (1-18:1, 2-18:1) | cytoplasm | 3.1.3.-, 3.1.3.36, 3.1.3.64 | YMR1 or INP52 or INP53 | 22345606
PI 4,5-P2 phosphatase (1-16:0, 2-16:1), cell envelope | 1-phosphatidyl-1D-myo-inositol 4,5-bisphosphate (1-16:0, 2-16:1) + H2O -> 2 H+ + 1-phosphatidyl-1D-myo-inositol 4-phosphate (1-16:0, 2-16:1) + phosphate | cell envelope | 3.1.3.-, 3.1.3.36 | INP51 or INP52 or INP53 | 22345606
PI 4,5-P2 phosphatase (1-16:1, 2-16:1), cell envelope | 1-phosphatidyl-1D-myo-inositol 4,5-bisphosphate (1-16:1, 2-16:1) + H2O -> 2 H+ + 1-phosphatidyl-1D-myo-inositol 4-phosphate (1-16:1, 2-16:1) + phosphate | cell envelope | 3.1.3.-, 3.1.3.36 | INP51 or INP52 or INP53 | 22345606
PI 4,5-P2 phosphatase (1-18:0, 2-16:1), cell envelope | 1-phosphatidyl-1D-myo-inositol 4,5-bisphosphate (1-18:0, 2-16:1) + H2O -> 2 H+ + 1-phosphatidyl-1D-myo-inositol 4-phosphate (1-18:0, 2-16:1) + phosphate | cell envelope | 3.1.3.-, 3.1.3.36 | INP51 or INP52 or INP53 | 22345606
PI 4,5-P2 phosphatase (1-18:1, 2-16:1), cell envelope | 1-phosphatidyl-1D-myo-inositol 4,5-bisphosphate (1-18:1, 2-16:1) + H2O -> 2 H+ + 1-phosphatidyl-1D-myo-inositol 4-phosphate (1-18:1, 2-16:1) + phosphate | cell envelope | 3.1.3.-, 3.1.3.36 | INP51 or INP52 or INP53 | 22345606
PI 4,5-P2 phosphatase (1-16:0, 2-18:1), cell envelope | 1-phosphatidyl-1D-myo-inositol 4,5-bisphosphate (1-16:0, 2-18:1) + H2O -> 2 H+ + 1-phosphatidyl-1D-myo-inositol 4-phosphate (1-16:0, 2-18:1) + phosphate | cell envelope | 3.1.3.-, 3.1.3.36 | INP51 or INP52 or INP53 | 22345606
PI 4,5-P2 phosphatase (1-16:1, 2-18:1), cell envelope | 1-phosphatidyl-1D-myo-inositol 4,5-bisphosphate (1-16:1, 2-18:1) + H2O -> 2 H+ + 1-phosphatidyl-1D-myo-inositol 4-phosphate (1-16:1, 2-18:1) + phosphate | cell envelope | 3.1.3.-, 3.1.3.36 | INP51 or INP52 or INP53 | 22345606
PI 4,5-P2 phosphatase (1-18:0, 2-18:1), cell envelope | 1-phosphatidyl-1D-myo-inositol 4,5-bisphosphate (1-18:0, 2-18:1) + H2O -> 2 H+ + 1-phosphatidyl-1D-myo-inositol 4-phosphate (1-18:0, 2-18:1) + phosphate | cell envelope | 3.1.3.-, 3.1.3.36 | INP51 or INP52 or INP53 | 22345606
PI 4,5-P2 phosphatase (1-18:1, 2-18:1), cell envelope | 1-phosphatidyl-1D-myo-inositol 4,5-bisphosphate (1-18:1, 2-18:1) + H2O -> 2 H+ + 1-phosphatidyl-1D-myo-inositol 4-phosphate (1-18:1, 2-18:1) + phosphate | cell envelope | 3.1.3.-, 3.1.3.36 | INP51 or INP52 or INP53 | 22345606
PI 4,5-P2 phosphatase (1-16:0, 2-16:1), cytoplasm | H2O + 1-phosphatidyl-1D-myo-inositol 4,5-bisphosphate (1-16:0, 2-16:1) -> 2 H+ + phosphate + 1-phosphatidyl-1D-myo-inositol 4-phosphate (1-16:0, 2-16:1) | cytoplasm | 3.1.3.-, 3.1.3.36 | INP51 or INP52 or INP53 | 22345606
PI 4-P phosphatase (1-16:0, 2-16:1), cytoplasm | H2O + 1-phosphatidyl-1D-myo-inositol 4-phosphate (1-16:0, 2-16:1) -> 2 H+ + phosphate + 1-phosphatidyl-1D-myo-inositol (1-16:0, 2-16:1) | cytoplasm | 3.1.3.-, 3.1.3.36 | INP52 or INP53 | 22345606
PI 4,5-P2 phosphatase (1-16:1, 2-16:1), cytoplasm | H2O + 1-phosphatidyl-1D-myo-inositol 4,5-bisphosphate (1-16:1, 2-16:1) -> 2 H+ + phosphate + 1-phosphatidyl-1D-myo-inositol 4-phosphate (1-16:1, 2-16:1) | cytoplasm | 3.1.3.-, 3.1.3.36 | INP51 or INP52 or INP53 | 22345606
PI 4-P phosphatase (1-16:1, 2-16:1), cytoplasm | H2O + 1-phosphatidyl-1D-myo-inositol 4-phosphate (1-16:1, 2-16:1) -> 2 H+ + phosphate + 1-phosphatidyl-1D-myo-inositol (1-16:1, 2-16:1) | cytoplasm | 3.1.3.-, 3.1.3.36 | INP52 or INP53 | 22345606
PI 4,5-P2 phosphatase (1-18:0, 2-16:1), cytoplasm | H2O + 1-phosphatidyl-1D-myo-inositol 4,5-bisphosphate (1-18:0, 2-16:1) -> 2 H+ + phosphate + 1-phosphatidyl-1D-myo-inositol 4-phosphate (1-18:0, 2-16:1) | cytoplasm | 3.1.3.-, 3.1.3.36 | INP51 or INP52 or INP53 | 22345606
PI 4-P phosphatase (1-18:0, 2-16:1), cytoplasm | H2O + 1-phosphatidyl-1D-myo-inositol 4-phosphate (1-18:0, 2-16:1) -> 2 H+ + phosphate + 1-phosphatidyl-1D-myo-inositol (1-18:0, 2-16:1) | cytoplasm | 3.1.3.-, 3.1.3.36 | INP52 or INP53 | 22345606
PI 4,5-P2 phosphatase (1-18:1, 2-16:1), cytoplasm | H2O + 1-phosphatidyl-1D-myo-inositol 4,5-bisphosphate (1-18:1, 2-16:1) -> 2 H+ + phosphate + 1-phosphatidyl-1D-myo-inositol 4-phosphate (1-18:1, 2-16:1) | cytoplasm | 3.1.3.-, 3.1.3.36 | INP51 or INP52 or INP53 | 22345606
PI 4-P phosphatase (1-18:1, 2-16:1), cytoplasm | H2O + 1-phosphatidyl-1D-myo-inositol 4-phosphate (1-18:1, 2-16:1) -> 2 H+ + phosphate + 1-phosphatidyl-1D-myo-inositol (1-18:1, 2-16:1) | cytoplasm | 3.1.3.-, 3.1.3.36 | INP52 or INP53 | 22345606
PI 4,5-P2 phosphatase (1-16:0, 2-18:1), cytoplasm | H2O + 1-phosphatidyl-1D-myo-inositol 4,5-bisphosphate (1-16:0, 2-18:1) -> 2 H+ + phosphate + 1-phosphatidyl-1D-myo-inositol 4-phosphate (1-16:0, 2-18:1) | cytoplasm | 3.1.3.-, 3.1.3.36 | INP51 or INP52 or INP53 | 22345606
PI 4-P phosphatase (1-16:0, 2-18:1), cytoplasm | H2O + 1-phosphatidyl-1D-myo-inositol 4-phosphate (1-16:0, 2-18:1) -> 2 H+ + phosphate + 1-phosphatidyl-1D-myo-inositol (1-16:0, 2-18:1) | cytoplasm | 3.1.3.-, 3.1.3.36 | INP52 or INP53 | 22345606
PI 4,5-P2 phosphatase (1-16:1, 2-18:1), cytoplasm | H2O + 1-phosphatidyl-1D-myo-inositol 4,5-bisphosphate (1-16:1, 2-18:1) -> 2 H+ + phosphate + 1-phosphatidyl-1D-myo-inositol 4-phosphate (1-16:1, 2-18:1) | cytoplasm | 3.1.3.-, 3.1.3.36 | INP51 or INP52 or INP53 | 22345606
PI 4-P phosphatase (1-16:1, 2-18:1), cytoplasm | H2O + 1-phosphatidyl-1D-myo-inositol 4-phosphate (1-16:1, 2-18:1) -> 2 H+ + phosphate + 1-phosphatidyl-1D-myo-inositol (1-16:1, 2-18:1) | cytoplasm | 3.1.3.-, 3.1.3.36 | INP52 or INP53 | 22345606
PI 4,5-P2 phosphatase (1-18:0, 2-18:1), cytoplasm | H2O + 1-phosphatidyl-1D-myo-inositol 4,5-bisphosphate (1-18:0, 2-18:1) -> 2 H+ + phosphate + 1-phosphatidyl-1D-myo-inositol 4-phosphate (1-18:0, 2-18:1) | cytoplasm | 3.1.3.-, 3.1.3.36 | INP51 or INP52 or INP53 | 22345606
PI 4-P phosphatase (1-18:0, 2-18:1), cytoplasm | H2O + 1-phosphatidyl-1D-myo-inositol 4-phosphate (1-18:0, 2-18:1) -> 2 H+ + phosphate + 1-phosphatidyl-1D-myo-inositol (1-18:0, 2-18:1) | cytoplasm | 3.1.3.-, 3.1.3.36 | INP52 or INP53 | 22345606
PI 4,5-P2 phosphatase (1-18:1, 2-18:1), cytoplasm | H2O + 1-phosphatidyl-1D-myo-inositol 4,5-bisphosphate (1-18:1, 2-18:1) -> 2 H+ + phosphate + 1-phosphatidyl-1D-myo-inositol 4-phosphate (1-18:1, 2-18:1) | cytoplasm | 3.1.3.-, 3.1.3.36 | INP51 or INP52 or INP53 | 22345606
PI 4-P phosphatase (1-18:1, 2-18:1), cytoplasm | H2O + 1-phosphatidyl-1D-myo-inositol 4-phosphate (1-18:1, 2-18:1) -> 2 H+ + phosphate + 1-phosphatidyl-1D-myo-inositol (1-18:1, 2-18:1) | cytoplasm | 3.1.3.-, 3.1.3.36 | INP52 or INP53 | 22345606